One subsystem of LPL_RA3 (Devlin-Moyer/macaw), a genome-scale metabolic model of Lactiplantibacillus plantarum WCFS1: 9 reactions and 12 genes.

- ATP + Biotin ⇌ Diphosphate + Biotinyl-5'-AMP in the system. biotin:CoA ligase (AMP-forming); (EC 6.2.1.11, 6.3.4.9, 6.3.4.10, 6.3.4.11), encoded by lp_0854 or lp_0337.
- Malonyl-[acyl-carrier protein] + Malonyl-[acp] methyl ester ⇌ CO2 + Acyl-carrier protein + 3-Ketoglutaryl-[acp] methyl ester in the system. malonyl-[acyl-carrier protein]-methyl-ester:malonyl-[acyl-carrier protein]  C-acyltransferase (EC 2.3.1.41, 2.3.1.179), encoded by lp_1675.
- Malonyl-[acyl-carrier protein] + Glutaryl-[acp] methyl ester ⇌ CO2 + Acyl-carrier protein + 3-Ketopimeloyl-[acp] methyl ester in the system. glutaryl-[acp]-methyl-ester:malonyl-[acyl-carrier protein] C-acyltransferase (decarboxylating) (EC 2.3.1.41, 2.3.1.179), encoded by lp_1675.
- NADPH + H+ + 3-Ketopimeloyl-[acp] methyl ester ⇌ NADP+ + 3-Hydroxypimeloyl-[acp] methyl ester in the system. 3-hydroxypimeloyl-[acp]-methyl-ester:NADP+ oxidoreductase (EC 1.1.1.100), encoded by lp_1674 or lp_3033 or lp_3623 or lp_3500 or lp_3045 or lp_2764 or lp_0159.
- 3-Hydroxypimeloyl-[acp] methyl ester → H2O + Enoylpimeloyl-[acp] methyl ester in the system. 3-hydroxypimeloyl-[acp]-methyl-ester hydro-lyase (EC 4.2.1.59), encoded by lp_1670.
- NADPH + H+ + Enoylpimeloyl-[acp] methyl ester ⇌ NADP+ + Pimeloyl-[acyl-carrier protein] methyl ester in the system. pimelyl-[acyl-carrier protein]-methyl-ester:NADP+ oxidoreductase (EC 1.3.1.10), encoded by lp_1681.
- NADPH + H+ + 3-Ketoglutaryl-[acp] methyl ester ⇌ NADP+ + 3-Hydroxyglutaryl-[acp] methyl ester in the system. 3-hydroxyglutaryl-[acp]-methyl-ester:NADP+ oxidoreductase (EC 1.1.1.100), encoded by lp_1674 or lp_3033 or lp_3623 or lp_3500 or lp_3045 or lp_2764 or lp_0159.
- 3-Hydroxyglutaryl-[acp] methyl ester ⇌ H2O + Enoylglutaryl-[acp] methyl ester in the system. 3-hydroxyglutaryl-[acp]-methyl-ester hydro-lyase (EC 4.2.1.59), encoded by lp_1670.
- NADPH + H+ + Enoylglutaryl-[acp] methyl ester ⇌ NADP+ + Glutaryl-[acp] methyl ester in the system. glutaryl-[acp]-methyl-ester:NADP+ oxidoreductase (EC 1.3.1.10), encoded by lp_1681.

Genes: lp_0854, lp_0337, lp_1675, lp_1674, lp_3033, lp_3623, lp_3500, lp_3045, lp_2764, lp_0159, lp_1670, lp_1681

Subsystem: Biotin metabolism